One subsystem of TBhypo3463Balanced (celawson87/reverseEcology), a genome-scale metabolic model of an organism or community that the file does not name: 3 reactions and 2 genes.

reaction | equation | compartment | EC | gene rule | PMID
1,4-beta-D-Glucan glucohydrolase | H2O + CELB -> 2 D-Glucose | cytoplasm | 3.2.1.74, 3.2.1.21 | kb|g.234903.CDS.661 or kb|g.234903.CDS.133 | -
beta-glucosidase (methyl-alpha-D-glucoside) | H2O + alpha-Methyl-D-glucoside <-> D-Glucose + Methanol | cytoplasm | 3.2.1.21 | kb|g.234903.CDS.661 or kb|g.234903.CDS.133 | -
beta-glucosidase | H2O + beta-Methylglucoside <-> D-Glucose + Methanol | cytoplasm | 3.2.1.21 | kb|g.234903.CDS.661 or kb|g.234903.CDS.133 | -

Subsystem: Beta-Glucoside Metabolism|Fructooligosaccharides(FOS) and Raffinose Utilization|Sugar utilization in Thermotogales|Sucrose Metabolism